# Streptomycin biosynthesis - Ralstonia pseudosolanacearum RS 476
KEGG pathway rpu00521
Organism: Ralstonia pseudosolanacearum RS 476 (Prokaryotes > Bacteria > Betaproteobacteria > Ralstonia)
Genes are placed on KEGG's reference pathway by orthology. The organism may not use every step.
Class: Metabolism > Biosynthesis of other secondary metabolites

Streptomycin is an aminocyclitol-aminoglycoside antibiotic produced by Streptomyces griseus. Streptomycin consists of aminocyclitol (streptidine), 6-deoxyhexose (streptose), and N-methyl-L-glucosamine moieties, which are formed by independent biosynthetic pathways. All of the moieties are derived from D-glucose. The streptidine moiety is synthesized via myo-inositol, which is then oxidized at C-1 and transaminated to give scyllo-inosamine. After phosphorylation, the compound is transamidinated by arginine. The same procedure is repeated at the C-3 position. The streptose moiety is made from D-glucose via a dTDP-glucose pathway. The exact biosynthetic route for the N-methyl-L-glucosamine moiety is unknown, though the biosynthetic gene cluster have been proposed.

[dTDP-L-Rha biosynthesis, Glc-1P => dTDP-L-Rha (module M00793, complete in this genome)]
Step 1: D-Glucose 1-phosphate => dTDP-glucose. dTTP + D-Glucose 1-phosphate <=> Diphosphate + dTDP-glucose (R02328, EC 2.7.7.24). Catalysed by glucose-1-phosphate thymidylyltransferase: rfbA (CDC45_03540).
Step 2: dTDP-glucose => dTDP-4-oxo-6-deoxy-D-glucose. dTDP-glucose <=> dTDP-4-oxo-6-deoxy-D-glucose + H2O (R06513, EC 4.2.1.46). Catalysed by dTDP-glucose 4,6-dehydratase: rfbB (CDC45_03530).
Step 3: dTDP-4-oxo-6-deoxy-D-glucose <=> dTDP-4-dehydro-beta-L-rhamnose (R06514, EC 5.1.3.13). Catalysed by dTDP-4-dehydrorhamnose 3,5-epimerase: rfbC (CDC45_03545).
Step 4: dTDP-4-dehydro-beta-L-rhamnose => dTDP-L-rhamnose. dTDP-L-rhamnose + NADP+ <=> dTDP-4-dehydro-beta-L-rhamnose + NADPH + H+ (R02777, EC 1.1.1.133). Catalysed by dTDP-4-dehydrorhamnose reductase: rfbD (CDC45_03535).

[Further reactions]
  D-Glucose 1-phosphate <=> D-Glucose 6-phosphate (R08639, EC 5.4.2.2). Catalysed by phosphomannomutase / phosphoglucomutase: CDC45_03575.
  1D-myo-Inositol 3-phosphate => myo-Inositol. 1D-myo-Inositol 3-phosphate + H2O <=> myo-Inositol + Orthophosphate (R01187, EC 3.1.3.25). Catalysed by myo-inositol-1(or 4)-monophosphatase: CDC45_05955.
  myo-Inositol => 2,4,6/3,5-Pentahydroxycyclohexanone. myo-Inositol + NAD+ <=> 2,4,6/3,5-Pentahydroxycyclohexanone + NADH + H+ (R01183, EC 1.1.1.18). Catalysed by myo-inositol 2-dehydrogenase / D-chiro-inositol 1-dehydrogenase: CDC45_06425.
  D-Glucose => D-Glucose 6-phosphate. ATP + D-Glucose <=> ADP + D-Glucose 6-phosphate (R00299, EC 2.7.1.2). Catalysed by glucokinase: CDC45_25455.

[Compounds on the reference map, across all species]
D-Glucose; D-Glucose 6-phosphate; D-Glucose 1-phosphate; myo-Inositol; Streptomycin; dTDP-4-dehydro-beta-L-rhamnose; 2,4,6/3,5-Pentahydroxycyclohexanone; dTDP-glucose; Streptidine 6-phosphate; Streptomycin 6-phosphate; 1-Amino-1-deoxy-scyllo-inositol; Dihydrostreptomycin 6-phosphate; 1-Amino-1-deoxy-scyllo-inositol 4-phosphate; 1-Guanidino-1-deoxy-scyllo-inositol 4-phosphate; 1D-1-Guanidino-3-amino-1,3-dideoxy-scyllo-inositol; dTDP-L-rhamnose; dTDP-L-dihydrostreptose; 1D-myo-Inositol 3-phosphate; 1-Guanidino-1-deoxy-scyllo-inositol; 1D-1-Guanidino-1-deoxy-3-dehydro-scyllo-inositol; O-(1->4)-alpha-L-Dihydrostreptosyl-streptidine 6-phosphate; NDP-N-methyl-L-glucosamine; N1-Amidinostreptamine 6-phosphate; dTDP-4-oxo-6-deoxy-D-glucose

[Modules complete in this genome]
  dTDP-L-Rha biosynthesis, Glc-1P => dTDP-L-Rha (M00793)

[Drugs]
  Streptomycin (INN)

[Related pathways]
  Polyketide sugar unit biosynthesis
